One subsystem of AGORA2 Tyzzerella nov ERR171258, a genome-scale metabolic model of Tyzzerella nov ERR171258, version 2.01: 8 reactions and 8 genes.

1. 4-amino-5-hydroxymethyl-2-methylpyrimidine synthetase
   5-amino-1-(5-phospho-D-ribosyl)imidazole + Water => 4-Amino-5-hydroxymethyl-2-methylpyrimidine + glycolaldehyde + 0.5 O2 + hydrogenphosphate  (cytosol)
   Genes: ERR171258.contigs.RAST.CDS.523

2. hydroxymethylpyrimidine kinase (ATP), EC 2.7.1.49
   4-Amino-5-hydroxymethyl-2-methylpyrimidine + ATP => 4-Amino-2-methyl-5-phosphomethylpyrimidine + ADP + proton  (cytosol)
   Genes: ERR171258.contigs.RAST.CDS.522

3. phosphomethylpyrimidine kinase, EC 2.7.4.7
   4-Amino-2-methyl-5-phosphomethylpyrimidine + ATP => 2-Methyl-4-amino-5-hydroxymethylpyrimidine diphosphate + ADP  (cytosol)
   Genes: ERR171258.contigs.RAST.CDS.522

4. thiamine-phosphate diphosphorylase, EC 2.5.1.3
   2-Methyl-4-amino-5-hydroxymethylpyrimidine diphosphate + 4-Methyl-5-(2-phosphoethyl)-thiazole + proton => Diphosphate + Thiamin monophosphate  (cytosol)
   Genes: ERR171258.contigs.RAST.CDS.521

5. 4-amino-2-methyl-5-phosphomethylpyrimidine synthetase
   5-amino-1-(5-phospho-D-ribosyl)imidazole + Water + Nicotinamide adenine dinucleotide => 4-Amino-2-methyl-5-phosphomethylpyrimidine + 2 Formate + 3 proton + Nicotinamide adenine dinucleotide - reduced  (cytosol)

6. hydroxyethylthiazole kinase, EC 2.7.1.50
   4-Methyl-5-(2-hydroxyethyl)-thiazole + ATP => 4-Methyl-5-(2-phosphoethyl)-thiazole + ADP + proton  (cytosol)
   Genes: ERR171258.contigs.RAST.CDS.520

7. thiazole phosphate synthesis
   ATP + L-cysteine + 1-deoxy-D-xylulose 5-phosphate + L-tyrosine => 4-Hydroxy-benzyl alcohol + 4-Methyl-5-(2-phosphoethyl)-thiazole + L-alanine + AMP + Carbon dioxide + Water + proton + Diphosphate  (cytosol)
   Genes: unknown genes and (ERR171258.contigs.RAST.CDS.2711 or ERR171258.contigs.RAST.CDS.1842 or ERR171258.contigs.RAST.CDS.1306) and unknown genes

8. Thiamin Pyrophosphokinase (Ec 2.7.6.2)
   ATP + Thiamin => AMP + proton + Thiamine diphosphate  (cytosol)
   Genes: ERR171258.contigs.RAST.CDS.2618

Subsystem: Thiamine metabolism